Lactobacillus rhamnosus strain ASCC 3029 (Tjmoutinho/Lactobacillus): genome-scale metabolic model of Lacticaseibacillus rhamnosus
File 47715.210.xml in the GitHub repository Tjmoutinho/Lactobacillus.

The model has 1119 reactions, 1167 metabolites and 623 genes. Metabolites by compartment: cytosol 1062, extracellular 105.
The model file names no subsystems; reactions are grouped by the subsystem or pathway that their identifiers have in BiGG, VMH, KEGG or MetaCyc, so a group may be only a fragment of its pathway.

Subsystems (reactions, genes):
- Reactions with no subsystem: 297, 222
- Transport: 111, 107
- Exchange and demand reactions: 106, 0
- Purine metabolism: 52, 39
- Pyrimidine metabolism: 45, 38
- Glycolysis / Gluconeogenesis: 23, 33
- Glycine, serine and threonine metabolism: 20, 22
- Pentose phosphate pathway: 18, 26
- Pentose and glucuronate interconversions: 17, 18
- Galactose metabolism: 15, 36
- Histidine metabolism: 15, 16
- Amino sugar and nucleotide sugar metabolism: 15, 17
- Porphyrin and chlorophyll metabolism: 14, 3
- Starch and sucrose metabolism: 12, 12
- Arginine and proline metabolism: 12, 8
- Alanine, aspartate and glutamate metabolism: 12, 13
- Fatty acid biosynthesis: 12, 5
- One carbon pool by folate: 11, 7
- Pantothenate and CoA biosynthesis: 10, 6
- Glycerophospholipid metabolism: 10, 9
- Pyruvate metabolism: 10, 19
- Fructose and mannose metabolism: 10, 19
- Nicotinate and nicotinamide metabolism: 10, 9
- Terpenoid backbone biosynthesis: 9, 10
- Cysteine and methionine metabolism: 9, 12
- Streptomycin biosynthesis: 8, 9
- Lysine biosynthesis: 8, 6
- Propanoate metabolism: 8, 11
- Glyoxylate and dicarboxylate metabolism: 8, 10
- Peptidoglycan biosynthesis: 7, 5
- Thiamine metabolism: 7, 8
- Naphthalene degradation: 7, 3
- Ubiquinone and other terpenoid-quinone biosynthesis: 7, 6
- Primary bile acid biosynthesis: 6, 2
- Vitamin B6 metabolism: 6, 4
- Phenylalanine, tyrosine and tryptophan biosynthesis: 6, 7
- Fatty acid elongation: 6, 1
- Inositol phosphate metabolism: 6, 7
- Anthocyanin biosynthesis: 6, 1
- Glutathione metabolism: 5, 6
- Sphingolipid metabolism: 4, 4
- Atrazine degradation: 4, 2
- Retinol metabolism: 4, 3
- Valine, leucine and isoleucine degradation: 4, 2
- Folate biosynthesis: 4, 2
- Tryptophan metabolism: 4, 3
- Methane metabolism: 3, 8
- Phenylalanine metabolism: 3, 6
- Citrate cycle (TCA cycle): 3, 2
- Glycerolipid metabolism: 3, 5
- Ascorbate and aldarate metabolism: 3, 4
- Taurine and hypotaurine metabolism: 3, 4
- Geraniol degradation: 3, 1
- Riboflavin metabolism: 3, 2
- Carbon fixation in photosynthetic organisms: 3, 6
- Chloroalkane and chloroalkene degradation: 3, 3
- Drug metabolism - cytochrome P450: 3, 2
- Butanoate metabolism: 3, 3
- D-Glutamine and D-glutamate metabolism: 3, 3
- Limonene and pinene degradation: 2, 1
- glycerol-3-phosphate to cytochrome bo oxidase electron transfer: 2, 1
- beta-Alanine metabolism: 2, 3
- Fatty Acid Degradation: 2, 3
- Steroid biosynthesis: 2, 1
- Arachidonic acid metabolism: 2, 1
- Ether lipid metabolism: 2, 1
- Polycyclic aromatic hydrocarbon degradation: 2, 1
- Lysine degradation: 2, 1
- D-Alanine metabolism: 2, 2
- Carotenoid biosynthesis: 2, 2
- Glycosphingolipid biosynthesis - ganglio series: 2, 3
- Benzoate degradation: 2, 2
- long-chain fatty acid activation: 2, 1
- Drug metabolism - other enzymes: 2, 2
- Tyrosine metabolism: 2, 4
- glycine betaine biosynthesis IV (from glycine): 2, 0
- superpathway of chorismate metabolism: 2, 0
- S-adenosyl-L-methionine cycle I: 1, 1
- superpathway of purines degradation in plants: 1, 1
- superpathway of (Kdo)2-lipid A biosynthesis: 1, 1
- (aminomethyl)phosphonate degradation: 1, 1
- Phosphonate and phosphinate metabolism: 1, 1
- 2-deoxy-D-glucose 6-phosphate degradation: 1, 1
- pyruvate fermentation to opines: 1, 1
- fructan biosynthesis: 1, 2
- glycerol degradation I: 1, 2
- citrate lyase activation: 1, 1
- Clavulanic acid biosynthesis: 1, 1
- Aminobenzoate degradation: 1, 1
- Synthesis and degradation of ketone bodies: 1, 1
- Lipoic acid metabolism: 1, 1
- succinoglycan biosynthesis: 1, 2
- Selenocompound metabolism: 1, 2
- Flavone and flavonol biosynthesis: 1, 1
- rubber biosynthesis: 1, 1
- Nitrogen metabolism: 1, 1
- sophoraflavanone G biosynthesis: 1, 1
- glycerol degradation V: 1, 3
- heterolactic fermentation: 1, 2
- ATP biosynthesis: 1, 5
- Lipopolysaccharide biosynthesis: 1, 1
- superpathway of methylglyoxal degradation: 1, 2
- aerobic respiration I (cytochrome c): 1, 1
- dibenzothiophene desulfurization: 1, 2
- lactose degradation II: 1, 2
- Cyanoamino acid metabolism: 1, 1
- ophiobolin F biosynthesis: 1, 3
- Metabolism of xenobiotics by cytochrome P450: 1, 2
- vicianin bioactivation: 1, 2
- L-lysine biosynthesis V: 1, 1
- superpathway of cytosolic glycolysis (plants), pyruvate dehydrogenase and TCA cycle: 1, 1
- Styrene degradation: 1, 1
- C5-Branched dibasic acid metabolism: 1, 1
- sedoheptulose bisphosphate bypass: 1, 2
- pentose phosphate pathway (oxidative branch) I: 1, 1
- 2'-deoxymugineic acid phytosiderophore biosynthesis: 1, 1
- superpathway of pentose and pentitol degradation: 1, 1
- L-leucine degradation I: 1, 0
- poly(ribitol phosphate) wall teichoic acid biosynthesis I (B. subtilis): 1, 0
- enterobacterial common antigen biosynthesis: 1, 0
- L-isoleucine degradation I: 1, 0

Biomass reaction GramPositiveBiomass auto biomass: 41.2914 ATP + 0.00793966 NAD + 0.00793966 NADP + 0.00793966 CoA + 0.00793966 FAD + 0.00793966 Pyridoxal phosphate + 0.00793966 S-Adenosyl-L-methionine + 0.261005 L-Glutamate + 0.00793966 Heme + 0.00793966 Mn2+ + 0.409331 Glycine + 0.00793966 Zn2+ + 0.267561 L-Alanine + 0.0424026 GTP + 0.323695 L-Lysine + 0.148326 L-Aspartate + 0.00793966 GSH + 0.00793966 Sulfate + 0.193398 L-Arginine + 0.0261242 CTP + 0.261005 L-Glutamine + 0.216753 L-Serine + 0.00793966 TPP + 0.00793966 Cu2+ + 0.113498 L-Methionine + 0.0282247 UTP + 0.00793966 Ca2+ + 0.0544956 L-Tryptophan + 0.176189 L-Phenylalanine + 41.257 H+ + 0.11104 L-Tyrosine + 0.056954 L-Cysteine + 0.00793966 Tetrahydrofolate + 0.00793966 Cl- + 0.34746 L-Leucine + 0.0143267 dATP + 0.00793966 Putrescine + 0.0819482 L-Histidine + 0.161028 L-Proline + 0.148326 L-Asparagine + 0.00793966 Co2+ + 0.307716 L-Valine + 0.186842 L-Threonine + 0.00793966 Calomide + 0.00793966 10-Formyltetrahydrofolate + 0.00793966 K+ + 0.00793966 Riboflavin + 0.0125476 dGTP + 0.00793966 Mg + 0.00793966 Spermidine + 0.270429 L-Isoleucine + 0.00793966 5-Methyltetrahydrofolate + 0.0125476 dCTP + 0.0143267 TTP + 0.00793966 Siroheme + 0.00180606 Bactoprenyl diphosphate + 0.00793966 Fe2+ + 0.00793966 fe3 + 0.00180606 tcam + 0.00793966 ACP + 0.00793966 2-Demethylmenaquinone 8 + 0.00793966 Menaquinone 8 + 0.00858713 phosphatidylethanolamine dioctadecanoyl + 0.00858713 Phosphatidylglycerol dioctadecanoyl + 0.00793966 Ubiquinone-8 + 0.00180606 Peptidoglycan polymer (n subunits) + 0.00180606 glycerol teichoic acid (n=45), linked, unsubstituted + 0.00180606 glycerol teichoic acid (n=45), linked, D-ala substituted + 0.00180606 glycerol teichoic acid (n=45), linked, glucose substituted + 0.00858713 Diisoheptadecanoylphosphatidylethanolamine + 0.00858713 Dianteisoheptadecanoylphosphatidylethanolamine + 0.00858713 Diisoheptadecanoylphosphatidylglycerol + 0.00858713 Dianteisoheptadecanoylphosphatidylglycerol + 0.00180606 Stearoyllipoteichoic acid (n=24), linked, unsubstituted + 0.00180606 Isoheptadecanoyllipoteichoic acid (n=24), linked, unsubstituted + 0.00180606 Anteisoheptadecanoyllipoteichoic acid (n=24), linked, unsubstituted + 0.00180606 Stearoyllipoteichoic acid (n=24), linked, glucose substituted + 0.00180606 Isoheptadecanoyllipoteichoic acid (n=24), linked, glucose substituted + 0.00180606 Anteisoheptadecanoyllipoteichoic acid (n=24), linked, glucose substituted + 0.00180606 Stearoyllipoteichoic acid (n=24), linked, N-acetyl-D-glucosamine + 0.00180606 Isoheptadecanoyllipoteichoic acid (n=24), linked, N-acetyl-D-glucosamine + 0.00180606 Anteisoheptadecanoyllipoteichoic acid (n=24), linked, N-acetyl-D-glucosamine + 0.00180606 Stearoyllipoteichoic acid (n=24), linked, D-alanine substituted + 0.00180606 Isoheptadecanoyllipoteichoic acid (n=24), linked, D-alanine substituted + 0.00180606 Anteisoheptadecanoyllipoteichoic acid (n=24), linked, D-alanine substituted + 0.00858713 Stearoylcardiolipin (B. subtilis) + 0.00858713 Isoheptadecanoylcardiolipin (B. subtilis) + 0.00858713 Anteisoheptadecanoylcardiolipin (B. subtilis) + Protein biosynthesis + DNA replication + RNA transcription => 45.354 H2O + 41.257 ADP + 41.2491 Phosphate + 0.184895 PPi + 0.00793966 Dimethylbenzimidazole + 0.00793966 Cobinamide + Biomass + 0.00793966 apo-ACP + 0.00722423 Peptidoglycan polymer (n-1 subunits)